One subsystem of Arabidopsis_thaliana_SEED_model (dengxiao01/model_contorl), a genome-scale metabolic model of Arabidopsis thaliana: 3 reactions and 2 genes.
The model file names no subsystems; reactions are grouped by the subsystem or pathway that their identifiers have in BiGG, VMH, KEGG or MetaCyc, so a group may be only a fragment of its pathway.

- ATP + NADH -> NADPH + ADP + H+ in the cytosol_0. ATP:NADH 2'-phosphotransferase (EC 2.7.1.86), encoded by NADK3 [AT1G78590.1] or NADK1 [AT3G21070.1].
- ATP + NADH -> NADPH + ADP + H+ in the peroxisome_0. ATP:NADH 2'-phosphotransferase (EC 2.7.1.86), encoded by NADK3 [AT1G78590.1] or NADK1 [AT3G21070.1].
- H2O + NADPH <-> NADH + Phosphate in the cytosol_0. RXN-7703 (EC 3.1.3.-), encoded by unknown gene.

Subsystem: NAD/NADH phosphorylation and dephosphorylation